One subsystem of Escherichia coli str. K-12 substr. MG1655 (brsynth/rpExtractSink), a genome-scale metabolic model of Escherichia coli K-12: 8 reactions and 10 genes.
The model file names no subsystems; reactions are grouped by the subsystem or pathway that their identifiers have in BiGG, VMH, KEGG or MetaCyc, so a group may be only a fragment of its pathway.

- dCTP + ADP <-> ATP + dCDP in the cytoplasm. R16AA0DCC (EC 2.7.4.6), encoded by KAD_ECOLI or NDK_ECOLI.
- dTDP + ADP <-> dTMP + ATP in the cytoplasm. R1CA49BF6 (EC 2.7.4.12, 2.7.4.13, 2.7.4.9), encoded by KTHY_ECOLI.
- dTDP + ATP <-> dTTP + ADP in the cytoplasm. R47B0699A (EC 2.7.4.6), encoded by KAD_ECOLI or NDK_ECOLI.
- H(+) + UDP + thioredoxin -> thioredoxin disulfide + H2O + dUDP in the cytoplasm. R784301B1 (EC 1.17.4.1), encoded by (RIR1_ECOLI and RIR2_ECOLI and THIO2_ECOLI) or (RIR1_ECOLI and RIR2_ECOLI and THIO_ECOLI).
- ATP + dUDP <-> dUTP + ADP in the cytoplasm. R887C9CD5 (EC 2.7.4.6), encoded by KAD_ECOLI or NDK_ECOLI.
- H2O + dUTP -> H(+) + diphosphate + dUMP in the cytoplasm. R562E14E9 (EC 3.6.1.-, 3.6.1.23, 3.6.1.9), encoded by DUT_ECOLI or NUDI_ECOLI.
- H(+) + CDP + thioredoxin -> thioredoxin disulfide + H2O + dCDP in the cytoplasm. R7F408F74 (EC 1.17.4.1, 1.17.4.2), encoded by (RIR1_ECOLI and RIR2_ECOLI and THIO2_ECOLI) or (RIR1_ECOLI and RIR2_ECOLI and THIO_ECOLI).
- H(+) + H2O + dCTP -> NH4(+) + dUTP in the cytoplasm. RC8AE5CC9 (EC 3.5.4.13), encoded by DCD_ECOLI.

Subsystem: metacyc:superpathway of pyrimidine deoxyribonucleotides de novo biosynthesis (E. coli)